One subsystem of Cecum.out.p_ctg.gfa.seq.fa.len.circular.fa.152 (ParkinsonLab/ChickenGIT_modeling), a genome-scale metabolic model of an organism or community that the file does not name: 8 reactions and 1 gene.

1. chitobiose N-acetylglucosaminohydrolase, EC 3.2.1.52, 3.2.1.29, 3.2.1.30
   H2O + Chitobiose => 2 N-Acetyl-D-glucosamine  (cytosol)
   Genes: Cecum_out_p_ctg_gfa_seq_fa_len_circular__1517502_1515772

2. beta-D-Galactosyl-1,4-beta-D-glucosylceramide N-acetylhexosaminohydrolase, EC 3.2.1.52, 3.2.1.29, 3.2.1.30
   H2O + GA2 => N-Acetyl-D-chondrosamine + LacCer  (cytosol)
   Genes: Cecum_out_p_ctg_gfa_seq_fa_len_circular__1517502_1515772

3. Trihexosylceramide N-acetylhexosaminohydrolase, EC 3.2.1.52, 3.2.1.29, 3.2.1.30
   H2O + Globoside => N-Acetyl-D-chondrosamine + Trihexosylceramide  (cytosol)
   Genes: Cecum_out_p_ctg_gfa_seq_fa_len_circular__1517502_1515772

4. N-Acetyl-D-galactosaminyl-(N-acetylneuraminyl)-D-galactosyl-D- glucosylceramide N-acetylhexosaminohydrolase, EC 3.2.1.52, 3.2.1.29, 3.2.1.30
   H2O + GM2 => N-Acetyl-D-chondrosamine + GM3  (cytosol)
   Genes: Cecum_out_p_ctg_gfa_seq_fa_len_circular__1517502_1515772

5. chitobiose N-acetylglucosaminohydrolase, EC 3.2.1.52, 3.2.1.29, 3.2.1.30
   H2O + Chitobiose => 2 N-Acetyl-beta-D-glucosamine  (cytosol)
   Genes: Cecum_out_p_ctg_gfa_seq_fa_len_circular__1517502_1515772

6. beta-D-Galactosyl-1,4-beta-D-glucosylceramide N-acetylhexosaminohydrolase, EC 3.2.1.52, 3.2.1.29, 3.2.1.30
   H2O + GA2 => LacCer + N-Acetyl-beta-D-galactosamine  (cytosol)
   Genes: Cecum_out_p_ctg_gfa_seq_fa_len_circular__1517502_1515772

7. Trihexosylceramide N-acetylhexosaminohydrolase, EC 3.2.1.52, 3.2.1.29, 3.2.1.30
   H2O + Globoside => Trihexosylceramide + N-Acetyl-beta-D-galactosamine  (cytosol)
   Genes: Cecum_out_p_ctg_gfa_seq_fa_len_circular__1517502_1515772

8. N-Acetyl-D-galactosaminyl-(N-acetylneuraminyl)-D-galactosyl-D- glucosylceramide N-acetylhexosaminohydrolase, EC 3.2.1.52, 3.2.1.29, 3.2.1.30
   H2O + GM2 => GM3 + N-Acetyl-beta-D-galactosamine  (cytosol)
   Genes: Cecum_out_p_ctg_gfa_seq_fa_len_circular__1517502_1515772

Subsystem: MUC-GLYCAN DEG